Biosynthesis of cofactors - Cronobacter turicensis (part 1 of 2)
KEGG pathway ctu01240
Organism: Cronobacter turicensis (Prokaryotes > Bacteria > Enterobacteria > Cronobacter)
The steps and any description are KEGG's general ones. This genome's genes are matched to them by orthology.
Class: Pathway map

Heme biosynthesis, plants and bacteria, glutamate => heme (module M00121, complete in this genome):
(1) L-Glutamate => L-Glutamyl-tRNA(Glu). tRNA(Glu) + L-Glutamate + ATP <=> L-Glutamyl-tRNA(Glu) + Diphosphate + AMP (R05578, EC 6.1.1.17). Catalysed by glutamyl-tRNA synthetase: gltX (CTU_30050).
(2) L-Glutamyl-tRNA(Glu) => (S)-4-Amino-5-oxopentanoate. L-Glutamyl-tRNA(Glu) + NADPH + H+ <=> (S)-4-Amino-5-oxopentanoate + tRNA(Glu) + NADP+ (R04109, EC 1.2.1.70). Catalysed by glutamyl-tRNA reductase: hemA (CTU_24240).
(3) (S)-4-Amino-5-oxopentanoate => 5-Aminolevulinate. 5-Aminolevulinate <=> (S)-4-Amino-5-oxopentanoate (R02272, EC 5.4.3.8). Catalysed by glutamate-1-semialdehyde 2,1-aminomutase: hemL (CTU_07850).
(4) 5-Aminolevulinate => Porphobilinogen. 2 5-Aminolevulinate <=> Porphobilinogen + 2 H2O (R00036, EC 4.2.1.24). Catalysed by porphobilinogen synthase: hemB (CTU_09440).
(5) Porphobilinogen => Hydroxymethylbilane. 4 Porphobilinogen + H2O <=> Hydroxymethylbilane + 4 Ammonia (R00084, EC 2.5.1.61). Catalysed by hydroxymethylbilane synthase: hemC (CTU_02370).
(6) Hydroxymethylbilane => Uroporphyrinogen III. Hydroxymethylbilane <=> Uroporphyrinogen III + H2O (R03165, EC 4.2.1.75). Catalysed by uroporphyrinogen-III synthase: hemD (CTU_02360).
(7) Uroporphyrinogen III => Coproporphyrinogen III. Uroporphyrinogen III <=> Coproporphyrinogen III + 4 CO2 (R03197, EC 4.1.1.37). Catalysed by uroporphyrinogen decarboxylase: hemE (CTU_03080).
(8) Coproporphyrinogen III => Protoporphyrinogen IX. Coproporphyrinogen III + Oxygen <=> Protoporphyrinogen IX + 2 CO2 + 2 H2O (R03220, EC 1.3.3.3). Catalysed by coproporphyrinogen III oxidase: hemF (CTU_30290). Alternatively: Coproporphyrinogen III + 2 S-Adenosyl-L-methionine <=> Protoporphyrinogen IX + 2 CO2 + 2 L-Methionine + 2 5'-Deoxyadenosine (R06895, EC 1.3.98.3). Catalysed by oxygen-independent coproporphyrinogen III oxidase: hemN (CTU_41880).
(9) Protoporphyrinogen IX => Protoporphyrin. Protoporphyrinogen IX + 3 Quinone <=> Protoporphyrin + 3 Hydroquinone (R09489, EC 1.3.5.3). Catalysed by menaquinone-dependent protoporphyrinogen oxidase: hemG (CTU_02810).
(10) Protoporphyrin => Heme. Protoporphyrin + Fe2+ <=> Heme + 2 H+ (R00310, EC 4.98.1.1). Catalysed by protoporphyrin/coproporphyrin ferrochelatase: hemH (CTU_10850).

Pimeloyl-ACP biosynthesis, BioC-BioH pathway, malonyl-ACP => pimeloyl-ACP (module M00572, complete in this genome):
(1) Malonyl-[acyl-carrier protein] => Malonyl-[acp] methyl ester. S-Adenosyl-L-methionine + Malonyl-[acyl-carrier protein] <=> S-Adenosyl-L-homocysteine + Malonyl-[acp] methyl ester (R09543, EC 2.1.1.197). Catalysed by malonyl-CoA O-methyltransferase: bioC (CTU_13740).
(2) Malonyl-[acp] methyl ester => 3-Ketoglutaryl-[acp] methyl ester. Malonyl-[acp] methyl ester + Malonyl-[acyl-carrier protein] <=> 3-Ketoglutaryl-[acp] methyl ester + CO2 + Acyl-carrier protein (R10115, EC 2.3.1.179, 2.3.1.41). Catalysed by 3-oxoacyl-[acyl-carrier-protein] synthase I: fabB (CTU_29510), CTU_40010; 3-oxoacyl-[acyl-carrier-protein] synthase II: fabF (CTU_16740), CTU_40040.
(3) 3-Ketoglutaryl-[acp] methyl ester => 3-Hydroxyglutaryl-[acp] methyl ester. 3-Ketoglutaryl-[acp] methyl ester + NADPH + H+ <=> 3-Hydroxyglutaryl-[acp] methyl ester + NADP+ (R10116, EC 1.1.1.100). Catalysed by 3-oxoacyl-[acyl-carrier protein] reductase: fabG (CTU_16720), CTU_26310, CTU_26320, fabG (CTU_40030).
(4) 3-Hydroxyglutaryl-[acp] methyl ester => Enoylglutaryl-[acp] methyl ester. 3-Hydroxyglutaryl-[acp] methyl ester <=> Enoylglutaryl-[acp] methyl ester + H2O (R10117, EC 4.2.1.59). Catalysed by 3-hydroxyacyl-[acyl-carrier-protein] dehydratase: fabZ (CTU_08080).
(5) Enoylglutaryl-[acp] methyl ester => Glutaryl-[acp] methyl ester. Enoylglutaryl-[acp] methyl ester + NADPH + H+ <=> Glutaryl-[acp] methyl ester + NADP+ (R10118, EC 1.3.1.10). Catalysed by enoyl-[acyl-carrier protein] reductase I: fabI (CTU_23270).
(6) Glutaryl-[acp] methyl ester => 3-Ketopimeloyl-[acp] methyl ester. Glutaryl-[acp] methyl ester + Malonyl-[acyl-carrier protein] <=> 3-Ketopimeloyl-[acp] methyl ester + CO2 + Acyl-carrier protein (R10119, EC 2.3.1.179, 2.3.1.41). Catalysed by 3-oxoacyl-[acyl-carrier-protein] synthase I: fabB, CTU_40010; 3-oxoacyl-[acyl-carrier-protein] synthase II: fabF, CTU_40040.
(7) 3-Ketopimeloyl-[acp] methyl ester => 3-Hydroxypimeloyl-[acp] methyl ester. 3-Ketopimeloyl-[acp] methyl ester + NADPH + H+ <=> 3-Hydroxypimeloyl-[acp] methyl ester + NADP+ (R10120, EC 1.1.1.100). Catalysed by 3-oxoacyl-[acyl-carrier protein] reductase: fabG, CTU_26310, CTU_26320.
(8) 3-Hydroxypimeloyl-[acp] methyl ester => Enoylpimeloyl-[acp] methyl ester. 3-Hydroxypimeloyl-[acp] methyl ester <=> Enoylpimeloyl-[acp] methyl ester + H2O (R10121, EC 4.2.1.59). Catalysed by 3-hydroxyacyl-[acyl-carrier-protein] dehydratase: fabZ.
(9) Enoylpimeloyl-[acp] methyl ester => Pimeloyl-[acyl-carrier protein] methyl ester. Enoylpimeloyl-[acp] methyl ester + NADPH + H+ <=> Pimeloyl-[acyl-carrier protein] methyl ester + NADP+ (R10122, EC 1.3.1.10). Catalysed by enoyl-[acyl-carrier protein] reductase I: fabI.
(10) Pimeloyl-[acyl-carrier protein] methyl ester => Pimeloyl-[acyl-carrier protein]. Pimeloyl-[acyl-carrier protein] methyl ester + H2O <=> Pimeloyl-[acyl-carrier protein] + Methanol (R09725, EC 3.1.1.85). Catalysed by pimeloyl-[acyl-carrier protein] methyl ester esterase: bioH (CTU_39220).

Riboflavin biosynthesis, plants and bacteria, GTP => riboflavin/FMN/FAD (module M00125, complete in this genome):
(1) GTP => 2,5-Diamino-6-(5-phospho-D-ribosylamino)pyrimidin-4(3H)-one. GTP + 4 H2O <=> Formate + 2,5-Diamino-6-(5-phospho-D-ribosylamino)pyrimidin-4(3H)-one + 2 Orthophosphate (R00425, EC 3.5.4.25). Catalysed by GTP cyclohydrolase II: ribA (CTU_23440).
(2) 2,5-Diamino-6-(5-phospho-D-ribosylamino)pyrimidin-4(3H)-one => 5-Amino-6-(5'-phosphoribosylamino)uracil. 2,5-Diamino-6-(5-phospho-D-ribosylamino)pyrimidin-4(3H)-one + H2O <=> 5-Amino-6-(5'-phosphoribosylamino)uracil + Ammonia (R03459, EC 3.5.4.26). Catalysed by diaminohydroxyphosphoribosylaminopyrimidine deaminase / 5-amino-6-(5-phosphoribosylamino)uracil reductase: ribD (CTU_09910).
(3) 5-Amino-6-(5'-phosphoribosylamino)uracil => 5-Amino-6-(5'-phospho-D-ribitylamino)uracil. 5-Amino-6-(5'-phospho-D-ribitylamino)uracil + NADP+ <=> 5-Amino-6-(5'-phosphoribosylamino)uracil + NADPH + H+ (R03458, EC 1.1.1.193). Catalysed by diaminohydroxyphosphoribosylaminopyrimidine deaminase / 5-amino-6-(5-phosphoribosylamino)uracil reductase: ribD.
(4) 5-Amino-6-(5'-phospho-D-ribitylamino)uracil => 5-Amino-6-(1-D-ribitylamino)uracil. 5-Amino-6-(5'-phospho-D-ribitylamino)uracil + H2O <=> 5-Amino-6-(1-D-ribitylamino)uracil + Orthophosphate (R07280, EC 3.1.3.104). Catalysed by FMN hydrolase / 5-amino-6-(5-phospho-D-ribitylamino)uracil phosphatase: ybjI (CTU_14460); FMN hydrolase / 5-amino-6-(5-phospho-D-ribitylamino)uracil phosphatase: yigB (CTU_02440).
(5) New starting compound: D-Ribulose 5-phosphate => L-3,4-Dihydroxybutan-2-one 4-phosphate. D-Ribulose 5-phosphate <=> L-3,4-Dihydroxybutan-2-one 4-phosphate + Formate (R07281, EC 4.1.99.12). Catalysed by 3,4-dihydroxy 2-butanone 4-phosphate synthase: ribB (CTU_35180).
(6) 5-Amino-6-(1-D-ribitylamino)uracil + L-3,4-Dihydroxybutan-2-one 4-phosphate => 6,7-Dimethyl-8-(D-ribityl)lumazine. 5-Amino-6-(1-D-ribitylamino)uracil + L-3,4-Dihydroxybutan-2-one 4-phosphate <=> 6,7-Dimethyl-8-(D-ribityl)lumazine + 2 H2O + Orthophosphate (R04457, EC 2.5.1.78). Catalysed by 6,7-dimethyl-8-ribityllumazine synthase: ribH (CTU_09920).
(7) 6,7-Dimethyl-8-(D-ribityl)lumazine => Riboflavin. 2 6,7-Dimethyl-8-(D-ribityl)lumazine <=> Riboflavin + 5-Amino-6-(1-D-ribitylamino)uracil (R00066, EC 2.5.1.9). Catalysed by riboflavin synthase: ribE (CTU_19690).
(8) Riboflavin => FMN. ATP + Riboflavin <=> ADP + FMN (R00549, EC 2.7.1.26). Catalysed by riboflavin kinase / FMN adenylyltransferase: ribF (CTU_06510).
(9) FMN => FAD. ATP + FMN <=> Diphosphate + FAD (R00161, EC 2.7.7.2). Catalysed by riboflavin kinase / FMN adenylyltransferase: ribF.

Menaquinone biosynthesis, chorismate (+ polyprenyl-PP) => menaquinol (module M00116, complete in this genome):
(1) Chorismate <=> Isochorismate (R01717, EC 5.4.4.2). Catalysed by menaquinone-specific isochorismate synthase: menF (CTU_28970).
(2) Isochorismate => 2-Succinyl-5-enolpyruvyl-6-hydroxy-3-cyclohexene-1-carboxylate. Isochorismate + 2-Oxoglutarate <=> 2-Succinyl-5-enolpyruvyl-6-hydroxy-3-cyclohexene-1-carboxylate + CO2 (R08165, EC 2.2.1.9). Catalysed by 2-succinyl-5-enolpyruvyl-6-hydroxy-3-cyclohexene-1-carboxylate synthase: menD (CTU_28960).
(3) 2-Succinyl-5-enolpyruvyl-6-hydroxy-3-cyclohexene-1-carboxylate => (1R,6R)-6-Hydroxy-2-succinylcyclohexa-2,4-diene-1-carboxylate. 2-Succinyl-5-enolpyruvyl-6-hydroxy-3-cyclohexene-1-carboxylate <=> (1R,6R)-6-Hydroxy-2-succinylcyclohexa-2,4-diene-1-carboxylate + Pyruvate (R08166, EC 4.2.99.20). Catalysed by 2-succinyl-6-hydroxy-2,4-cyclohexadiene-1-carboxylate synthase: menH (CTU_28950).
(4) (1R,6R)-6-Hydroxy-2-succinylcyclohexa-2,4-diene-1-carboxylate => 2-Succinylbenzoate. 2-Succinylbenzoate + H2O <=> (1R,6R)-6-Hydroxy-2-succinylcyclohexa-2,4-diene-1-carboxylate (R04031, EC 4.2.1.113). Catalysed by o-succinylbenzoate synthase: menC (CTU_28930).
(5) 2-Succinylbenzoate => 2-Succinylbenzoyl-CoA. ATP + 2-Succinylbenzoate + CoA <=> AMP + Diphosphate + 2-Succinylbenzoyl-CoA (R04030, EC 6.2.1.26). Catalysed by o-succinylbenzoate---CoA ligase: menE (CTU_28920).
(6) 2-Succinylbenzoyl-CoA => 1,4-Dihydroxy-2-naphthoyl-CoA. 2-Succinylbenzoyl-CoA <=> 1,4-Dihydroxy-2-naphthoyl-CoA + H2O (R07263, EC 4.1.3.36). Catalysed by naphthoate synthase: menB (CTU_28940).
(7) 1,4-Dihydroxy-2-naphthoyl-CoA => 1,4-Dihydroxy-2-naphthoate. 1,4-Dihydroxy-2-naphthoyl-CoA + H2O <=> 1,4-Dihydroxy-2-naphthoate + CoA (R07262, EC 3.1.2.28). Catalysed by 1,4-dihydroxy-2-naphthoyl-CoA hydrolase: ydiI (CTU_18690).
(8) 1,4-Dihydroxy-2-naphthoate + all-trans-Polyprenyl diphosphate => Demethylmenaquinol. all-trans-Polyprenyl diphosphate + 1,4-Dihydroxy-2-naphthoate <=> Demethylmenaquinol + Diphosphate + CO2 (R10757, EC 2.5.1.74). Catalysed by 1,4-dihydroxy-2-naphthoate polyprenyltransferase: menA (CTU_01720).
(9) Demethylmenaquinol => Menaquinol. Demethylmenaquinol + S-Adenosyl-L-methionine <=> Menaquinol + S-Adenosyl-L-homocysteine (R09736, EC 2.1.1.163). Catalysed by demethylmenaquinone methyltransferase / 2-methoxy-6-polyprenyl-1,4-benzoquinol methylase: ubiE (CTU_02640).

Thiamine biosynthesis, prokaryotes, AIR (+ DXP/tyrosine) => TMP/TPP (module M00127, complete in this genome):
(1) Sulfur-carrier protein => Adenylyl-[sulfur-carrier protein]. Sulfur-carrier protein + ATP <=> Adenylyl-[sulfur-carrier protein] + Diphosphate (R07459, EC 2.7.7.73). Catalysed by sulfur carrier protein ThiS adenylyltransferase: thiF (CTU_03030).
(2) Adenylyl-[sulfur-carrier protein] => Thiocarboxy-[sulfur-carrier protein]. [Enzyme]-S-sulfanylcysteine + Adenylyl-[sulfur-carrier protein] + Reduced acceptor <=> AMP + Thiocarboxy-[sulfur-carrier protein] + [Enzyme]-cysteine + Acceptor (R07461, EC 2.8.1.4). Catalysed by tRNA uracil 4-sulfurtransferase: thiI (CTU_09990).
(3) New starting compound: L-Tyrosine => Iminoglycine. L-Tyrosine + S-Adenosyl-L-methionine + Reduced acceptor <=> Iminoglycine + 4-Cresol + 5'-Deoxyadenosine + L-Methionine + Acceptor (R10246, EC 4.1.99.19). Catalysed by 2-iminoacetate synthase: thiH (CTU_03000).
(4) 1-Deoxy-D-xylulose 5-phosphate + Iminoglycine + Thiocarboxy-[sulfur-carrier protein] => 2-[(2R,5Z)-2-Carboxy-4-methylthiazol-5(2H)-ylidene]ethyl phosphate. 1-Deoxy-D-xylulose 5-phosphate + Iminoglycine + Thiocarboxy-[sulfur-carrier protein] <=> 2-[(2R,5Z)-2-Carboxy-4-methylthiazol-5(2H)-ylidene]ethyl phosphate + Sulfur-carrier protein + 2 H2O (R10247, EC 2.8.1.10). Catalysed by thiazole synthase: thiG (CTU_03010).
(5) 2-[(2R,5Z)-2-Carboxy-4-methylthiazol-5(2H)-ylidene]ethyl phosphate => 2-(2-Carboxy-4-methylthiazol-5-yl)ethyl phosphate. Reaction R09977. No gene is listed for this step.
(6) New starting compound: Aminoimidazole ribotide => 4-Amino-2-methyl-5-(phosphooxymethyl)pyrimidine. Aminoimidazole ribotide + S-Adenosyl-L-methionine <=> 4-Amino-2-methyl-5-(phosphooxymethyl)pyrimidine + 5'-Deoxyadenosine + L-Methionine + Formate + CO (R03472, EC 4.1.99.17). Catalysed by phosphomethylpyrimidine synthase: thiC (CTU_03050).
(7) 4-Amino-2-methyl-5-(phosphooxymethyl)pyrimidine => 4-Amino-5-hydroxymethyl-2-methylpyrimidine diphosphate. ATP + 4-Amino-2-methyl-5-(phosphooxymethyl)pyrimidine <=> ADP + 4-Amino-5-hydroxymethyl-2-methylpyrimidine diphosphate (R04509, EC 2.7.4.7). Catalysed by hydroxymethylpyrimidine/phosphomethylpyrimidine kinase: thiD (CTU_27790).
(8) 4-Amino-5-hydroxymethyl-2-methylpyrimidine diphosphate + 2-(2-Carboxy-4-methylthiazol-5-yl)ethyl phosphate => Thiamin monophosphate. 4-Amino-5-hydroxymethyl-2-methylpyrimidine diphosphate + 2-(2-Carboxy-4-methylthiazol-5-yl)ethyl phosphate <=> Thiamin monophosphate + Diphosphate + CO2 (R10712, EC 2.5.1.3). Catalysed by thiamine-phosphate pyrophosphorylase: thiE (CTU_03040).
(9) Thiamin monophosphate => Thiamin diphosphate. ATP + Thiamin monophosphate <=> ADP + Thiamin diphosphate (R00617, EC 2.7.4.16). Catalysed by thiamine-monophosphate kinase: thiL (CTU_09940).

Siroheme biosynthesis, glutamyl-tRNA => siroheme (module M00846, complete in this genome):
(1) L-Glutamyl-tRNA(Glu) => (S)-4-Amino-5-oxopentanoate. Reaction R04109 (hemA), as in step 2 of module M00121.
(2) (S)-4-Amino-5-oxopentanoate => 5-Aminolevulinate. Reaction R02272 (hemL), as in step 3 of module M00121.
(3) 5-Aminolevulinate => Porphobilinogen. Reaction R00036 (hemB), as in step 4 of module M00121.
(4) Porphobilinogen => Hydroxymethylbilane. Reaction R00084 (hemC), as in step 5 of module M00121.
(5) Hydroxymethylbilane => Uroporphyrinogen III. Reaction R03165 (hemD), as in step 6 of module M00121.
(6) Uroporphyrinogen III => Precorrin 2. 2 S-Adenosyl-L-methionine + Uroporphyrinogen III <=> 2 S-Adenosyl-L-homocysteine + Precorrin 2 (R03194, EC 2.1.1.107). Catalysed by uroporphyrin-III C-methyltransferase / precorrin-2 dehydrogenase / sirohydrochlorin ferrochelatase: cysG1 (CTU_33260), cysG2 (CTU_38860); uroporphyrin-III C-methyltransferase: hemX (CTU_02350).
(7) Precorrin 2 => Sirohydrochlorin. Precorrin 2 + NAD+ <=> Sirohydrochlorin + NADH + H+ (R03947, EC 1.3.1.76). Catalysed by uroporphyrin-III C-methyltransferase / precorrin-2 dehydrogenase / sirohydrochlorin ferrochelatase: cysG1, cysG2.
(8) Sirohydrochlorin => Siroheme. Siroheme + 2 H+ <=> Fe2+ + Sirohydrochlorin (R02864, EC 4.99.1.4). Catalysed by uroporphyrin-III C-methyltransferase / precorrin-2 dehydrogenase / sirohydrochlorin ferrochelatase: cysG1, cysG2.

Tetrahydrofolate biosynthesis, GTP => THF (module M00126, complete in this genome):
(1) GTP => Formamidopyrimidine nucleoside triphosphate. GTP + H2O <=> Formamidopyrimidine nucleoside triphosphate (R00428, EC 3.5.4.16). Catalysed by GTP cyclohydrolase IA: folE (CTU_28230).
(2) Formamidopyrimidine nucleoside triphosphate => 2,5-Diaminopyrimidine nucleoside triphosphate. Formamidopyrimidine nucleoside triphosphate + H2O <=> 2,5-Diaminopyrimidine nucleoside triphosphate + Formate (R05046, EC 3.5.4.16). Catalysed by GTP cyclohydrolase IA: folE.
(3) 2,5-Diaminopyrimidine nucleoside triphosphate <=> 2,5-Diamino-6-(5'-triphosphoryl-3',4'-trihydroxy-2'-oxopentyl)-amino-4-oxopyrimidine (R05048, EC 3.5.4.16). Catalysed by GTP cyclohydrolase IA: folE.
(4) 2,5-Diamino-6-(5'-triphosphoryl-3',4'-trihydroxy-2'-oxopentyl)-amino-4-oxopyrimidine => 7,8-Dihydroneopterin 3'-triphosphate. 7,8-Dihydroneopterin 3'-triphosphate + H2O <=> 2,5-Diamino-6-(5'-triphosphoryl-3',4'-trihydroxy-2'-oxopentyl)-amino-4-oxopyrimidine (R04639, EC 3.5.4.16). Catalysed by GTP cyclohydrolase IA: folE.
(5) 7,8-Dihydroneopterin 3'-triphosphate => Dihydroneopterin phosphate. 7,8-Dihydroneopterin 3'-triphosphate + H2O <=> Dihydroneopterin phosphate + Diphosphate (R04638, EC 3.6.1.67). Catalysed by dihydroneopterin triphosphate diphosphatase: nudB (CTU_25470).
(6) Dihydroneopterin phosphate => 7,8-Dihydroneopterin. Reaction R04621. No gene is listed for this step.
(7) 7,8-Dihydroneopterin => 6-(Hydroxymethyl)-7,8-dihydropterin. 7,8-Dihydroneopterin <=> Glycolaldehyde + 6-(Hydroxymethyl)-7,8-dihydropterin (R03504, EC 4.1.2.25). Catalysed by 7,8-dihydroneopterin aldolase/epimerase/oxygenase: folB (CTU_35270).
(8) 6-(Hydroxymethyl)-7,8-dihydropterin => 6-Hydroxymethyl-7,8-dihydropterin diphosphate. ATP + 6-(Hydroxymethyl)-7,8-dihydropterin <=> AMP + 6-Hydroxymethyl-7,8-dihydropterin diphosphate (R03503, EC 2.7.6.3). Catalysed by 2-amino-4-hydroxy-6-hydroxymethyldihydropteridine diphosphokinase: folK (CTU_07730).
(9) From the product of step 7: 6-(Hydroxymethyl)-7,8-dihydropterin => Dihydropteroate. 6-(Hydroxymethyl)-7,8-dihydropterin + 4-Aminobenzoate <=> Dihydropteroate + H2O (R03066, EC 2.5.1.15). Catalysed by dihydropteroate synthase: folP (CTU_04040).
(10) From the product of step 8: 6-Hydroxymethyl-7,8-dihydropterin diphosphate => Dihydropteroate. 6-Hydroxymethyl-7,8-dihydropterin diphosphate + 4-Aminobenzoate <=> Diphosphate + Dihydropteroate (R03067, EC 2.5.1.15). Catalysed by dihydropteroate synthase: folP.
(11) Dihydropteroate => Dihydrofolate. ATP + Dihydropteroate + L-Glutamate <=> ADP + Orthophosphate + Dihydrofolate (R02237, EC 6.3.2.12, 6.3.2.17). Catalysed by dihydrofolate synthase / folylpolyglutamate synthase: folC (CTU_29430).
(12) Dihydrofolate <=> Tetrahydrofolate. Tetrahydrofolate + NAD+ <=> Dihydrofolate + NADH + H+ (R00936, EC 1.5.1.3). Catalysed by dihydrofolate reductase: folA (CTU_06800). Alternatively: Tetrahydrofolate + NADP+ <=> Dihydrofolate + NADPH + H+ (R00939, EC 1.5.1.3). Catalysed by dihydrofolate reductase: folA.

Pyridoxal phosphate biosynthesis, erythrose-4P => pyridoxal-P (module M00124, complete in this genome):
(1) D-Erythrose 4-phosphate <=> 4-Phospho-D-erythronate. D-Erythrose 4-phosphate + NAD+ + H2O <=> 4-Phospho-D-erythronate + NADH + H+ (R01825, EC 1.2.1.72). Catalysed by D-erythrose 4-phosphate dehydrogenase: epd (CTU_34700).
(2) 4-Phospho-D-erythronate <=> 2-Oxo-3-hydroxy-4-phosphobutanoate. 4-Phospho-D-erythronate + NAD+ <=> 2-Oxo-3-hydroxy-4-phosphobutanoate + NADH + H+ (R04210, EC 1.1.1.290). Catalysed by erythronate-4-phosphate dehydrogenase: pdxB (CTU_29480).
(3) 2-Oxo-3-hydroxy-4-phosphobutanoate <=> O-Phospho-4-hydroxy-L-threonine. O-Phospho-4-hydroxy-L-threonine + 2-Oxoglutarate <=> 2-Oxo-3-hydroxy-4-phosphobutanoate + L-Glutamate (R05085, EC 2.6.1.52). Catalysed by phosphoserine aminotransferase: serC (CTU_15130).
(4) O-Phospho-4-hydroxy-L-threonine => 2-Amino-3-oxo-4-phosphonooxybutyrate. O-Phospho-4-hydroxy-L-threonine + NAD+ <=> 2-Amino-3-oxo-4-phosphonooxybutyrate + NADH + H+ (R05681, EC 1.1.1.262). Catalysed by 4-hydroxythreonine-4-phosphate dehydrogenase: pdxA1 (CTU_06840).
(5) 2-Amino-3-oxo-4-phosphonooxybutyrate => 3-Amino-2-oxopropyl phosphate. 2-Amino-3-oxo-4-phosphonooxybutyrate <=> 3-Amino-2-oxopropyl phosphate + CO2 (R07406, EC 1.1.1.262). Catalysed by 4-hydroxythreonine-4-phosphate dehydrogenase: pdxA1.
(6) 3-Amino-2-oxopropyl phosphate => Pyridoxine phosphate. 3-Amino-2-oxopropyl phosphate + 1-Deoxy-D-xylulose 5-phosphate <=> Pyridoxine phosphate + Orthophosphate + 2 H2O (R05838, EC 2.6.99.2). Catalysed by pyridoxine 5-phosphate synthase: pdxJ (CTU_31550).
(7) Pyridoxine phosphate => Pyridoxal phosphate. Pyridoxine phosphate + Oxygen <=> Hydrogen peroxide + Pyridoxal phosphate (R00278, EC 1.4.3.5). Catalysed by pyridoxamine 5'-phosphate oxidase: pdxH (CTU_19960).

De novo pyrimidine biosynthesis, glutamine (+ PRPP) => UMP (module M00051, complete in this genome):
(1) L-Glutamine => Carbamoyl phosphate. 2 ATP + L-Glutamine + HCO3- + H2O <=> 2 ADP + Orthophosphate + L-Glutamate + Carbamoyl phosphate (R00575, EC 6.3.5.5). Catalysed by carbamoyl-phosphate synthase large subunit: carB (CTU_06710); carbamoyl-phosphate synthase small subunit: carA (CTU_06700).
(2) Carbamoyl phosphate => N-Carbamoyl-L-aspartate. Carbamoyl phosphate + L-Aspartate <=> Orthophosphate + N-Carbamoyl-L-aspartate (R01397, EC 2.1.3.2). Catalysed by aspartate carbamoyltransferase catalytic subunit: pyrB (CTU_04850); aspartate carbamoyltransferase regulatory subunit: pyrI (CTU_04840).
(3) N-Carbamoyl-L-aspartate => (S)-Dihydroorotate. (S)-Dihydroorotate + H2O <=> N-Carbamoyl-L-aspartate (R01993, EC 3.5.2.3). Catalysed by dihydroorotase: pyrC (CTU_16390).
(4) (S)-Dihydroorotate => Orotate. (S)-Dihydroorotate + Quinone <=> Orotate + Hydroquinone (R01868, EC 1.3.5.2). Catalysed by dihydroorotate dehydrogenase: pyrD (CTU_15510).
(5) Orotate + 5-Phospho-alpha-D-ribose 1-diphosphate => Orotidine 5'-phosphate. Orotidine 5'-phosphate + Diphosphate <=> Orotate + 5-Phospho-alpha-D-ribose 1-diphosphate (R01870, EC 2.4.2.10). Catalysed by orotate phosphoribosyltransferase: pyrE (CTU_41470).
(6) Orotidine 5'-phosphate => UMP. Orotidine 5'-phosphate <=> UMP + CO2 (R00965, EC 4.1.1.23). Catalysed by orotidine-5'-phosphate decarboxylase: pyrF (CTU_23400).

Pyrimidine ribonucleotide biosynthesis, UMP => UDP/UTP,CDP/CTP (module M00052, complete in this genome):
(1) UMP <=> UDP. ATP + UMP <=> ADP + UDP (R00158, EC 2.7.4.22). Catalysed by uridylate kinase: pyrH (CTU_07990).
(2) UDP <=> UTP. ATP + UDP <=> ADP + UTP (R00156, EC 2.7.4.6). Catalysed by nucleoside-diphosphate kinase: ndk (CTU_31120).
(3) UTP => CTP. ATP + UTP + Ammonia <=> ADP + Orthophosphate + CTP (R00571, EC 6.3.4.2). Catalysed by CTP synthase: pyrG (CTU_33410). Alternatively: ATP + UTP + L-Glutamine + H2O <=> ADP + Orthophosphate + CTP + L-Glutamate (R00573, EC 6.3.4.2). Catalysed by CTP synthase: pyrG.
(4) CTP <=> CDP. ATP + CDP <=> ADP + CTP (R00570, EC 2.7.4.6). Catalysed by nucleoside-diphosphate kinase: ndk.

NAD biosynthesis, aspartate => quinolinate => NAD (module M00115, complete in this genome):
(1) L-Aspartate => Iminoaspartate. L-Aspartate + Oxygen <=> Iminoaspartate + Hydrogen peroxide (R00481, EC 1.4.3.16). Catalysed by L-aspartate oxidase: nadB (CTU_31650).
(2) Iminoaspartate => Quinolinate. Quinolinate + 2 H2O + Orthophosphate <=> Iminoaspartate + Glycerone phosphate (R04292, EC 2.5.1.72). Catalysed by quinolinate synthase: nadA (CTU_13500).
